860.19 (emmamglass/Bacterial_Pathogens_GENRE_Database): genome-scale metabolic model of Fusobacterium periodonticum
File 860.19.sbml in the GitHub repository emmamglass/Bacterial_Pathogens_GENRE_Database.

The model has 976 reactions, 1070 metabolites and 717 genes. Metabolites by compartment: cytosol 1025, extracellular 45.
The model file names no subsystems; reactions are grouped by the subsystem or pathway that their identifiers have in BiGG, VMH, KEGG or MetaCyc, so a group may be only a fragment of its pathway.

Subsystems (reactions, genes):
- Reactions with no subsystem: 124, 118
- Purine metabolism: 62, 76
- Porphyrin and chlorophyll metabolism: 46, 52
- Exchange and demand reactions: 46, 0
- Transport: 39, 0
- Pyrimidine metabolism: 36, 55
- Fatty acid biosynthesis: 35, 12
- Cysteine and methionine metabolism: 23, 24
- Arginine and proline metabolism: 23, 17
- Glycolysis / Gluconeogenesis: 23, 25
- Aminoacyl-tRNA biosynthesis: 20, 32
- Lipopolysaccharide biosynthesis: 17, 22
- Glycine, serine and threonine metabolism: 17, 19
- Phenylalanine, tyrosine and tryptophan biosynthesis: 16, 16
- One carbon pool by folate: 16, 11
- Valine, leucine and isoleucine biosynthesis: 16, 8
- Amino sugar and nucleotide sugar metabolism: 15, 15
- Folate biosynthesis: 15, 10
- Glycerophospholipid metabolism: 15, 19
- Alanine, aspartate and glutamate metabolism: 14, 13
- Valine, leucine and isoleucine degradation: 14, 8
- Ubiquinone and other terpenoid-quinone biosynthesis: 13, 8
- Pantothenate and CoA biosynthesis: 13, 11
- Terpenoid backbone biosynthesis: 12, 10
- Nicotinate and nicotinamide metabolism: 11, 13
- Pentose phosphate pathway: 10, 11
- Riboflavin metabolism: 9, 9
- Thiamine metabolism: 9, 10
- Starch and sucrose metabolism: 9, 8
- Selenocompound metabolism: 8, 16
- Pyruvate metabolism: 8, 14
- Glycerolipid metabolism: 7, 7
- Biotin metabolism: 7, 7
- Peptidoglycan biosynthesis: 7, 13
- Phenylalanine metabolism: 7, 12
- Galactose metabolism: 7, 5
- Glutathione metabolism: 7, 7
- Nitrogen metabolism: 7, 9
- Lysine degradation: 7, 7
- Histidine metabolism: 7, 8
- Fatty Acid Degradation: 7, 6
- Propanoate metabolism: 6, 9
- Lysine biosynthesis: 6, 11
- Aminobenzoate degradation: 6, 8
- Tryptophan metabolism: 6, 11
- Limonene and pinene degradation: 6, 3
- Vitamin B6 metabolism: 6, 3
- Glucosinolate biosynthesis: 6, 1
- Taurine and hypotaurine metabolism: 5, 5
- Butanoate metabolism: 5, 7
- Drug metabolism - other enzymes: 5, 5
- Fructose and mannose metabolism: 5, 8
- Methane metabolism: 4, 5
- Streptomycin biosynthesis: 4, 8
- Benzoate degradation: 4, 4
- beta-Alanine metabolism: 4, 4
- D-Glutamine and D-glutamate metabolism: 4, 5
- Ascorbate and aldarate metabolism: 4, 4
- Glyoxylate and dicarboxylate metabolism: 3, 3
- Citrate cycle (TCA cycle): 3, 4
- Sulfur metabolism: 3, 4
- Carotenoid biosynthesis: 3, 3
- Monoterpenoid biosynthesis: 3, 1
- Sphingolipid metabolism: 3, 4
- Chloroalkane and chloroalkene degradation: 3, 2
- fatty acid beta-oxidation II (peroxisome): 3, 3
- Arachidonic acid metabolism: 2, 2
- Styrene degradation: 2, 4
- Butirosin and neomycin biosynthesis: 2, 3
- Carbon fixation in photosynthetic organisms: 2, 3
- D-Alanine metabolism: 2, 3
- Caprolactam degradation: 2, 2
- Toluene degradation: 2, 1
- Pentose and glucuronate interconversions: 2, 2
- Tyrosine metabolism: 2, 2
- Biosynthesis of type II polyketide products: 2, 1
- Inositol phosphate metabolism: 2, 0
- archaetidylserine and archaetidylethanolamine biosynthesis: 2, 0
- Cutin, suberine and wax biosynthesis: 1, 1
- Biosynthesis of unsaturated fatty acids: 1, 3
- superpathway of (Kdo)2-lipid A biosynthesis: 1, 1
- acetyl-CoA fermentation to butanoate II: 1, 1
- glycerol degradation V: 1, 3
- N-Glycan biosynthesis: 1, 2
- Kdo transfer to lipid IVA III (Chlamydia): 1, 3
- Biosynthesis of ansamycins: 1, 2
- Phenylpropanoid biosynthesis: 1, 1
- citrate lyase activation: 1, 3
- Fatty acid elongation: 1, 1
- Steroid hormone biosynthesis: 1, 1
- Fluorobenzoate degradation: 1, 1
- Chlorocyclohexane and chlorobenzene degradation: 1, 1
- Insect hormone biosynthesis: 1, 1
- molybdenum cofactor biosynthesis: 1, 2
- Retinol metabolism: 1, 1
- C5-Branched dibasic acid metabolism: 1, 2
- Penicillin and cephalosporin biosynthesis: 1, 1
- Cyanoamino acid metabolism: 1, 1
- Steroid degradation: 1, 1
- superpathway of seleno-compound metabolism: 1, 2
- trehalose degradation I (low osmolarity): 1, 1
- Zeatin biosynthesis: 1, 1
- Carbon fixation pathways in prokaryotes: 1, 1
- lovastatin biosynthesis: 1, 0
- phosphinothricin tripeptide biosynthesis: 1, 0
- superpathway of chorismate metabolism: 1, 0
- L-glutamate degradation IV: 1, 0
- chitin degradation I (archaea): 1, 0
- pyruvate to cytochrome bo oxidase electron transfer: 1, 0
- reactive oxygen species degradation: 1, 0
- phosalacine biosynthesis: 1, 0
- adenosylcobalamin biosynthesis I (anaerobic): 1, 0
- 1,3-propanediol biosynthesis (engineered): 1, 0
- hydrogen production I: 1, 0
- iron reduction and absorption: 1, 0
- nitrogen fixation I (ferredoxin): 1, 0

Biomass reaction Biomass Reaction: 0.4 Protein biosynthesis + 0.15 RNA transcription + 0.05 DNA replication + 0.05 Lipid + 0.2 Cofactor Pool + 20 H2O + 20 ATP => Biomass + 20 ADP + 20 Phosphate